workspaceWorkingMsiModel25Aug (franciscozorrilla/Chalmers-iGEM2018): Nitrogen Metabolism
Organism: an organism or community that the file does not name
4 reactions.

1. Carbamate kinase, EC 2.7.2.2
   ATP + CO2 + Ammonium => ADP + Carbamoyl phosphate  (system)

2. glutamate dehydrogenase (NAD), EC 1.4.1.4
   2-Oxoglutarate + NADH + Ammonium => L-Glutamate + H2O + NAD+  (system)

3. glutamine synthetase, EC 6.3.1.2
   ATP + L-Glutamate + Ammonium => ADP + L-Glutamine + Phosphate  (system)

4. glutamate synthase (NADH2)
   2-Oxoglutarate + L-Glutamine + NADH => 2 L-Glutamate + NAD+  (system)